pair9_20-370REF (csiro/PLUM): PHAs Metabolism
Organism: Pseudomonas aeruginosa PAO1
7 reactions.
The model file names no subsystems; reactions are grouped by the subsystem or pathway that their identifiers have in BiGG, VMH, KEGG or MetaCyc, so a group may be only a fragment of its pathway.

1. 3 hydroxyacyl Coa dehydratase   3R  3 hydroxyhexadecanoyl CoA
   3 Hydroxyhexadecanoyl CoA → Trans-Hexadec-2-enoyl-CoA + H2O  (cytosol)

2. 3 hydroxyacyl Coa dehydratase   3R  3 hydroxyphenylhexanoyl CoA
   3 Hydroxyphenylhexanoyl CoA → Phenyl hexa 2 enoyl CoA + H2O  (cytosol)

3. R hydroxy acyl CoA thioesterase  C121
   (R)-Hydroxydodecanoyl-5-en-CoA + H2O → 3 Hydroxydodecanoic 5 en acid + CoA + H+  (cytosol)

4. 3R  3 Hydroxyacyl CoANADP oxidoreductase
   3 oxoheptanoyl CoA + H+ + NADPH → 3 Hydroxyheptanoyl CoA + NADP+  (cytosol)

5. R  Hydroxyacyl CoANADP oxidoreductase
   3-Oxododecanoyl-CoA + H+ + NADPH → (R)-3-Hydroxydodecanoyl-CoA + NADP+  (cytosol)

6. 3 hydroxyacyl Coa dehydratase   3R  3 hydroxydodecanoyl CoA
   (R)-3-Hydroxydodecanoyl-CoA → Trans-Dodec-2-enoyl-CoA + H2O  (cytosol)

7. 3 hydroxyacyl Coa dehydratase   3R  3 hydroxyphenylbutanoyl CoA
   3 Hydroxyphenylbutanoyl CoA → 4 Phenyl but 2 enoyl CoA + H2O  (cytosol)